Cardiolipin Biosynthesis CL(i-13:0/18:2(9Z,11Z)/a-25:0/i-19:0) (SMP0055041, PW055949)

Organism: Homo sapiens
Category: Disease

Summary:
Cardiolipin (CL) is an important component of the inner mitochondrial membrane where it constitutes about 20% of the total lipid composition. It is essential for the optimal function of numerous enzymes that are involved in mitochondrial energy metabolism. (Wikipedia) Cardiolipin biosynthesis occurs mainly in the mitochondria, but there also exists an alternative synthesis route for CDP-diacylglycerol that takes place in the endoplasmic reticulum. This second route may supplement this pathway. All membrane-localized enzymes are coloured dark green in the image. First, dihydroxyacetone phosphate (or glycerone phosphate) from glycolysis is used by the cytosolic enzyme glycerol-3-phosphate dehydrogenase [NAD(+)] to synthesize sn-glycerol 3-phosphate. Second, the mitochondrial outer membrane enzyme glycerol-3-phosphate acyltransferase esterifies an acyl-group to the sn-1 position of sn-glycerol 3-phosphate to form 1-acyl-sn-glycerol 3-phosphate (lysophosphatidic acid or LPA). Third, the enzyme 1-acyl-sn-glycerol-3-phosphate acyltransferase converts LPA into phosphatidic acid (PA or 1,2-diacyl-sn-glycerol 3-phosphate) by esterifying an acyl-group to the sn-2 position of the glycerol backbone. PA is then transferred to the inner mitochondrial membrane to continue cardiolipin synthesis. Fourth, magnesium-dependent phosphatidate cytidylyltransferase catalyzes the conversion of PA into CDP-diacylglycerol. Fifth, CDP-diacylglycerol--glycerol-3-phosphate 3-phosphatidyltransferase synthesizes phosphatidylglycerophosphate (PGP). Sixth, phosphatidylglycerophosphatase and protein-tyrosine phosphatase dephosphorylates PGP to form phosphatidylglycerol (PG). Last, cardiolipin synthase catalyzes the synthesis of cardiolipin by transferring a phosphatidyl group from a second CDP-diacylglycerol to PG. It requires a divalent metal cation cofactor. Newly synthesized cardiolipins undergo remodeling, a process carried out by the enzyme tafazzin. A mutated tafazzin gene disrupts this post-synthetic remodeling and causes Barth syndrome (BTHS), an X-linked human disease (PMID: 16973164). BTHS patients seem to lack acyl specificity and consequently, many potential cardiolipin species can exist (PMID: 16226238).

Reactions and transport:
1. NADH + Dihydroxyacetone phosphate + Hydrogen Ion => NAD + Glycerol 3-phosphate; catalyst: Glycerol-3-phosphate dehydrogenase [NAD(+)], cytoplasmic (GPD1)
2. Isotridecanoyl-CoA + Glycerol 3-phosphate => Coenzyme A + LPA(i-13:0/0:0); catalyst: Glycerol-3-phosphate acyltransferase 1, mitochondrial (GPAM)
3. LPA(i-13:0/0:0) + (9Z,11Z)-Octadecadienoyl-CoA => PA(i-13:0/18:2(9Z,11Z)) + Coenzyme A; catalyst: 1-acyl-sn-glycerol-3-phosphate acyltransferase epsilon (AGPAT5)
4. PA(i-13:0/18:2(9Z,11Z)) + Cytidine triphosphate => CDP-DG(i-13:0/18:2(9Z,11Z)) + Pyrophosphate; catalyst: Phosphatidate cytidylyltransferase 2 (CDS2); EC 2.7.7.41
5. CDP-DG(i-13:0/18:2(9Z,11Z)) + Glycerol 3-phosphate => Cytidine monophosphate + PGP(i-13:0/18:2(9Z,11Z)); catalyst: CDP-diacylglycerol--glycerol-3-phosphate 3-phosphatidyltransferase, mitochondrial (PGS1); EC 2.7.8.5
6. Water + PGP(i-13:0/18:2(9Z,11Z)) => PG(i-13:0/18:2(9Z,11Z)) + Phosphate; catalyst: Phosphatidylglycerophosphatase and protein-tyrosine phosphatase 1 (PTPMT1)
7. PG(i-13:0/18:2(9Z,11Z)) + CDP-DG(a-25:0/i-19:0) => CL(i-13:0/18:2(9Z,11Z)/a-25:0/i-19:0) + Cytidine monophosphate; catalyst: Cardiolipin synthase (CRLS1)

Linked pathways:
Glycolysis via Dihydroxyacetone phosphate

Proteins:
Phosphatidate cytidylyltransferase 2 (CDS2, O95674); Cardiolipin synthase (CRLS1, Q9UJA2); CDP-diacylglycerol--glycerol-3-phosphate 3-phosphatidyltransferase, mitochondrial (PGS1, Q32NB8); Glycerol-3-phosphate acyltransferase 1, mitochondrial (GPAM, Q9HCL2); Glycerol-3-phosphate dehydrogenase [NAD(+)], cytoplasmic (GPD1, P21695); Phosphatidylglycerophosphatase and protein-tyrosine phosphatase 1 (PTPMT1, Q8WUK0); 1-acyl-sn-glycerol-3-phosphate acyltransferase epsilon (AGPAT5, Q9NUQ2)

Metabolites:
(9Z,11Z)-Octadecadienoyl-CoA; CDP-DG(a-25:0/i-19:0); CDP-DG(i-13:0/18:2(9Z,11Z)); CL(i-13:0/18:2(9Z,11Z)/a-25:0/i-19:0); Coenzyme A; Cytidine monophosphate; Cytidine triphosphate; Dihydroxyacetone phosphate; Glycerol 3-phosphate; Hydrogen Ion; Isotridecanoyl-CoA; LPA(i-13:0/0:0); NAD; NADH; PA(i-13:0/18:2(9Z,11Z)); PG(i-13:0/18:2(9Z,11Z)); PGP(i-13:0/18:2(9Z,11Z)); Phosphate; Pyrophosphate; Water

References:
PMID 16678169, PMID 21173190, PMID 22409430, PMID 18238778, PMID 16460752, PMID 24549054, PMID 7772607, PMID 14702039, PMID 17974005